1208_or_mb1_mdr_rdr_dp_mb2_lib_bz_fix (JorgeAEP/JorgeEspejel_MasterThesis): Cysteine Metabolism
Organism: an organism or community that the file does not name
11 reactions and 16 genes.
The model file names no subsystems; reactions are grouped by the subsystem or pathway that their identifiers have in BiGG, VMH, KEGG or MetaCyc, so a group may be only a fragment of its pathway.

- 3-Sulfino-L-alanine + 2-Oxoglutarate ⇌ 3-Sulfinopyruvate + L-Glutamate in the cytosol. 3-sulfino-alanine transaminase (irreversible) (EC 2.6.1.1), no gene assigned.
- Cys Gly + H2O → L-Cysteine + Glycine in the cytosol. Alanyl aminopeptidase (cys-gly) (EC 3.4.11.1, 3.4.11.2, 3.4.11.23, 3.4.13.-, 3.4.13.18), encoded by GJPKOK_01853 or GJPKOK_02403 or GJPKOK_03132 or (GJPKOK_01301 and GJPKOK_02475 and GJPKOK_02585).
- L-Cysteine ⇌ L-Alanine + Sulfur in the cytosol. Cysteine desulfurase, no gene assigned.
- 2-Oxoglutarate + L-Cysteine → L-Glutamate + Mercaptopyruvate in the cytosol. Cysteine transaminase (EC 2.6.1.1, 2.6.1.3), encoded by GJPKOK_01258.
- 3-Sulfino-L-alanine + 2-Oxoglutarate → L-Glutamate + 3-Sulfinopyruvate in the cytosol. ASPA2, encoded by GJPKOK_01258.
- ATP + GTP + H2O + Sulfate → Adenosine 5'-phosphosulfate + GDP + Phosphate + Diphosphate in the cytosol. Sulfate adenyltransferase (EC 2.7.7.4), encoded by GJPKOK_01142.
- Adenosine 5'-phosphosulfate + ATP → ADP + H+ + 3'-Phosphoadenylyl sulfate in the cytosol. Adenylyl-sulfate kinase (EC 2.7.1.25), encoded by GJPKOK_01142.
- 3'-Phosphoadenylyl sulfate + Reduced thioredoxin → 2 H+ + Adenosine 3',5'-bisphosphate + Sulfite + Oxidized thioredoxin in the cytosol. Phosphoadenylyl-sulfate reductase (thioredoxin) (EC 1.8.4.8), encoded by GJPKOK_00146 or GJPKOK_01140 or GJPKOK_01185.
- H2O + Adenosine 3',5'-bisphosphate → AMP + Phosphate in the cytosol. 3',5'-bisphosphate nucleotidase (EC 3.1.3.7, 3.1.3.97), encoded by GJPKOK_01598.
- Acetyl-CoA + L-Serine ⇌ O-Acetyl-L-serine + CoA in the cytosol. Serine O-acetyltransferase (EC 2.3.1.30), encoded by GJPKOK_01822.
- O-Acetyl-L-serine + Hydrogen sulfide → Acetate + L-Cysteine + H+ in the cytosol. Cysteine synthase (EC 2.5.1.47, 2.5.1.65), encoded by GJPKOK_01148 or GJPKOK_01823 or GJPKOK_03604.